Pyruvate metabolism in Roseburia intestinalis XB6B4
Subsystem of Path2Models BMID000000142310, a genome-scale metabolic model of Roseburia intestinalis XB6B4. It holds 27 reactions and 22 genes.
The model assigns no subsystems; reactions are grouped by the KEGG pathway of their KEGG reaction, so a group may be only a fragment of its pathway. Arrows are two-way because the pipeline did not curate directions.

reaction | equation | compartment | EC | gene rule | PMID
(S)-malate hydro-lyase (fumarate-forming) | H2O + fumarate(2-) ⇌ (S)-malate | intracellular | 4.2.1.2 | RO1_24620 or RO1_24630 | -
(S)-malate:NAD+ oxidoreductase (decarboxylating) | NAD(+) + (S)-malate ⇌ NADH(2-) + CO(2) + pyruvate | intracellular | 1.1.1.38, 1.1.1.39, 1.1.1.40, 4.1.1.3 | RO1_23780 | -
ATP:oxaloacetate carboxy-lyase (transphosphorylating;phosphoenolpyruvate-forming) | CO(2) + ADP + phosphoenolpyruvate ⇌ ATP + oxaloacetate | intracellular | 4.1.1.49 | RO1_15280 | -
oxaloacetate carboxy-lyase (pyruvate-forming) | H(+) + oxaloacetate ⇌ CO(2) + pyruvate | intracellular | 1.1.1.38, 1.1.1.40, 4.1.1.-, 4.1.1.3 | RO1_15610 or RO1_15620 | -
pyruvate:ferredoxin 2-oxidoreductase (CoA-acetylating) | H(+) + CO(2) + reduced ferredoxin + acetyl-CoA(4-) ⇌ CoA + oxidized ferredoxin + pyruvate | intracellular | 1.2.7.-, 1.2.7.1 | RO1_00510 or RO1_00520 or RO1_38100 or RO1_07500 | -
(S)-Lactate:NAD+ oxidoreductase | H(+) + NADH(2-) + pyruvate ⇌ (S)-lactate + NAD(+) | intracellular | 1.1.1.27 | RO1_12300 or RO1_41870 | -
(S)-Lactate:ferricytochrome-c 2-oxidoreductase | 2 H(+) + pyruvate + 2 ferrocytochrome c ⇌ (S)-lactate + 2 ferricytochrome c | intracellular | 1.1.2.3 | RO1_12300 or RO1_41870 | -
(S)-Lactate:oxaloacetate oxidoreductase | pyruvate + (S)-malate ⇌ (S)-lactate + oxaloacetate | intracellular | 1.1.99.7 | RO1_12300 or RO1_41870 | -
phosphate:oxaloacetate carboxy-lyase (adding phosphate;phosphoenolpyruvate-forming) | H(+) + oxaloacetate + phosphate ⇌ CO(2) + H2O + phosphoenolpyruvate | intracellular | 4.1.1.31 | RO1_15280 | -
pyruvate:thiamin diphosphate acetaldehydetransferase (decarboxylating) | H(+) + H(+) + pyruvate + Thiamine diphosphate ⇌ CO(2) + 2-Hydroxyethyl-ThPP | intracellular | 1.2.4.1, 2.2.1.6, 4.1.1.1 | RO1_05290 or RO1_13140 or RO1_17160 or RO1_00510 or RO1_00520 | -
R03270 | H(+) + [Dihydrolipoyllysine-residue acetyltransferase] S-acetyldihydrolipoyllysine + Thiamine diphosphate ⇌ 2-Hydroxyethyl-ThPP + Enzyme N6-(lipoyl)lysine | intracellular | 1.2.4.1 | RO1_00510 or RO1_00520 | -
enzyme N6-(dihydrolipoyl)lysine:NAD+ oxidoreductase | H(+) + NADH(2-) + Enzyme N6-(lipoyl)lysine ⇌ dihydrolipoylprotein + NAD(+) | intracellular | 1.8.1.4 | RO1_00510 or RO1_00520 | -
acetyl-CoA:enzyme N6-(dihydrolipoyl)lysine S-acetyltransferase | dihydrolipoylprotein + acetyl-CoA(4-) ⇌ CoA + [Dihydrolipoyllysine-residue acetyltransferase] S-acetyldihydrolipoyllysine | intracellular | 2.3.1.12 | RO1_00510 or RO1_00520 | -
GTP:oxaloacetate carboxy-lyase (adding GTP;phosphoenolpyruvate-forming) | H(+) + oxaloacetate + GTP ⇌ CO(2) + GDP(2-) + phosphoenolpyruvate | intracellular | 4.1.1.32 | RO1_15280 | -
ITP:oxaloacetate carboxy-lyase (adding ITP; phosphoenolpyruvate-forming) | H(+) + CO(2) + phosphoenolpyruvate + IDP ⇌ ITP(3-) + oxaloacetate | intracellular | 4.1.1.32, 4.1.1.49 | RO1_15280 | -
Pyruvate:carbon-dioxide ligase (ADP-forming) | pyruvate + ATP + bicarbonate ⇌ H(+) + oxaloacetate + ADP + phosphate | intracellular | 6.4.1.1 | RO1_15610 or RO1_15620 | -
ATP:pyruvate 2-O-phosphotransferase | pyruvate + ATP ⇌ H(+) + ADP + phosphoenolpyruvate | intracellular | 2.7.1.40 | RO1_02930 | -
ATP:pyruvate,phosphate phosphotransferase | pyruvate + ATP + phosphate ⇌ H(+) + diphosphate(3-) + AMP + phosphoenolpyruvate | intracellular | 2.7.9.1 | RO1_07940 | -
NTP:pyruvate O2-phosphotransferase | pyruvate + ribonucleoside triphosphate ⇌ ribonucleoside diphosphate + phosphoenolpyruvate | intracellular | 2.7.1.40 | RO1_02930 | -
ATP:pyruvate,water phosphotransferase | H2O + pyruvate + ATP ⇌ 2 H(+) + AMP + phosphoenolpyruvate + phosphate | intracellular | 2.7.9.2 | RO1_02930 | -
diphosphate:acetate phosphotransferase | acetyl phosphate(2-) + phosphate ⇌ diphosphate(3-) + acetate | intracellular | 2.7.2.12 | RO1_22690 | -
ATP:acetate phosphotransferase | acetyl phosphate(2-) + ADP ⇌ acetate + ATP | intracellular | 2.7.2.1, 2.7.2.15 | RO1_22690 | -
Acetyl phosphate phosphohydrolase | H2O + acetyl phosphate(2-) ⇌ H(+) + acetate + phosphate | intracellular | 3.6.1.7 | RO1_01360 | -
Acetyl-CoA:formate C-acetyltransferase | CoA + pyruvate ⇌ acetyl-CoA(4-) + formate | intracellular | 1.97.1.4, 2.3.1.54 | RO1_38100 or RO1_00510 or RO1_00520 | -
acetyl-CoA:3-methyl-2-oxobutanoate C-acetyltransferase (thioester-hydrolysing, carboxymethyl-forming) | H2O + acetyl-CoA(4-) + 3-methyl-2-oxobutanoate ⇌ H(+) + CoA + (2S)-2-isopropylmalate(2-) | intracellular | 2.3.3.13, 4.1.3.12 | RO1_42230 | -
acetyl-CoA:phosphate acetyltransferase | CoA + acetyl phosphate(2-) ⇌ acetyl-CoA(4-) + phosphate | intracellular | 2.3.1.8 | RO1_01130 | -
Acetyl-CoA:carbon-dioxide ligase (ADP-forming) | H(+) + malonyl-CoA(5-) + ADP + phosphate ⇌ acetyl-CoA(4-) + ATP + bicarbonate | intracellular | 6.4.1.2 | RO1_41840 | -

Genes: RO1_12300, RO1_41870, RO1_02930, RO1_15280, RO1_00510, RO1_00520, RO1_38100, RO1_07500, RO1_24620, RO1_24630, RO1_42230, RO1_01130, RO1_22690, RO1_07940, RO1_15610, RO1_15620, RO1_23780, RO1_41840, RO1_01360, RO1_05290, RO1_13140, RO1_17160